One subsystem of Path2Models BMID000000141710, a genome-scale metabolic model of Burkholderia phymatum (strain DSM 17167 / STM815): 3 reactions and 7 genes.
The model assigns no subsystems; reactions are grouped by the KEGG pathway of their KEGG reaction, so a group may be only a fragment of its pathway. Arrows are two-way because the pipeline did not curate directions.

1. retinol:NAD+ oxidoreductase, EC 1.1.1.1, 1.1.1.105
   H(+) + NADH(2-) + retinal <-> all-trans-retinol + NAD(+)  (intracellular)
   Genes: Bphy_0483 or Bphy_5774 or Bphy_5870
   KEGG R02124

2. retinol: NADP+ oxidoreductase, EC 1.1.1.-, 1.1.1.105, 1.1.1.300
   H(+) + retinal + NADPH <-> all-trans-retinol + NADP(+)  (intracellular)
   Genes: Bphy_0483 or Bphy_5774 or Bphy_5870
   KEGG R08379

3. retinyl-palmitate palmitohydrolase, EC 3.1.1.-, 3.1.1.1, 3.1.1.13, 3.1.1.21, 3.1.1.3, 3.1.1.64
   H2O + all-trans-retinyl palmitate <-> H(+) + palmitate + all-trans-retinol  (intracellular)
   Genes: MetaCyc_GI4Z_6834_MONOMER or MetaCyc_GI4Z_4943_MONOMER or MetaCyc_GI4Z_4950_MONOMER or MetaCyc_GI4Z_5279_MONOMER
   KEGG R02368

Genes: Bphy_0483, Bphy_5774, Bphy_5870, MetaCyc_GI4Z_6834_MONOMER, MetaCyc_GI4Z_4943_MONOMER, MetaCyc_GI4Z_4950_MONOMER, MetaCyc_GI4Z_5279_MONOMER

Subsystem: Retinol metabolism